One subsystem of AGORA2 Lactobacillus plantarum subsp plantarum NC8, a genome-scale metabolic model of Lactobacillus plantarum subsp plantarum NC8, version 2.01: 9 reactions and 9 genes.
Reactions are grouped by the subsystem they have in other AGORA2 strains.

reaction | equation | compartment | EC | gene rule | PMID
ATP:2-deoxy-5-hydroxymethylcytidine-5-diphosphate phosphotransferase | 2-Deoxy-5-hydroxymethylcytidine-5-diphosphate + ATP ⇌ 2-Deoxy-5-hydroxymethylcytidine-5-triphosphate + ADP | cytoplasm | - | ndk | -
Cytidine Deaminase | Cytidine + H2O + H+ → Ammonium + Uridine | cytoplasm | 3.5.4.5 | NC8_RS09505 | -
dCMP deaminase irreversible | dCMP + H2O + H+ → dUMP + Ammonium | cytoplasm | - | NC8_RS11935 | -
Deoxycytidine Deaminase | Deoxycytidine + H2O + H+ → Deoxyuridine + Ammonium | cytoplasm | 3.5.4.5 | NC8_RS09505 | -
Dihydropyrimidinase (5, 6-Dihydrouracil) | 5,6-dihydrouracil + H2O → N-carbamoyl-beta-alaninate + H+ | cytoplasm | 3.5.2.2 | NC8_RS12935 | -
DUTP Diphosphatase | dUTP + H2O → dUMP + H+ + Diphosphate | cytoplasm | 3.6.1.-, 3.6.1.23, 3.6.1.9 | NC8_RS05735 or C7M33_RS05170 or NC8_RS01685 | -
5, 6-Dihydrouracil:NAD+ Oxidoreductase | 5,6-dihydrouracil + NAD+ → H+ + NADH + uracil | cytoplasm | 1.3.1.1 | NC8_RS11255 or WP_003644490.1 | -
5, 6-Dihydrothymine:NAD+ Oxidoreductase | H+ + NADH + Thymine → 5,6-dihydrothymine + NAD+ | cytoplasm | 1.3.1.1 | WP_003644490.1 or NC8_RS11255 | -
Dihydropyrimidinase (Dihydrothymine) | 5,6-dihydrothymine + H2O → 3-Ureidoisobutyrate + H+ | cytoplasm | 3.5.2.2 | NC8_RS12935 | -

Subsystem: Pyrimidine catabolism